pentose phosphate pathway (non-oxidative branch) in Ectocarpus
Subsystem of phaeogem Ectocarpus sp6 SP, a genome-scale metabolic model of Ectocarpus. It holds 5 reactions and 13 genes.

1. Sedoheptulose-7-phosphate:D-glyceraldehyde-3-phosphate
   D-sedoheptulose 7-phosphate + D-glyceraldehyde 3-phosphate <-> D-ribose 5-phosphate + D-xylulose 5-phosphate  (cytosol)
   Genes: (Ecto_sp6_S_contig4_11468_1) or (Ecto_sp6_S_contig10_638_1) or (Ecto_sp6_S_contig10_651_1) or (Ecto_sp6_S_contig17_4926_1) or (Ecto_sp6_S_contig82_17415_1 and Ecto_sp6_S_contig82_17414_1)

2. D-Ribose-5-phosphate ketol-isomerase
   D-ribose 5-phosphate <-> D-ribulose 5-phosphate  (cytosol)
   Genes: (Ecto_sp6_S_contig65_15435_1) or (Ecto_sp6_S_contig100_696_1) or (Ecto_sp6_S_contig16_4586_1)

3. D-Ribulose-5-phosphate 3-epimerase
   D-ribulose 5-phosphate <-> D-xylulose 5-phosphate  (cytosol)
   Genes: (Ecto_sp6_S_contig137_3301_1) or (Ecto_sp6_S_contig3_9110_1)

4. D-Fructose 6-phosphate:D-glyceraldehyde-3-phosphate glycolaldehyde transferase
   D-erythrose 4-phosphate + D-xylulose 5-phosphate <-> β-D-fructofuranose 6-phosphate + D-glyceraldehyde 3-phosphate  (cytosol)
   Genes: (Ecto_sp6_S_contig4_11468_1) or (Ecto_sp6_S_contig10_638_1) or (Ecto_sp6_S_contig10_651_1) or (Ecto_sp6_S_contig17_4926_1) or (Ecto_sp6_S_contig82_17415_1 and Ecto_sp6_S_contig82_17414_1)

5. Sedoheptulose-7-phosphate:D-glyceraldehyde-3-phosphate
   D-sedoheptulose 7-phosphate + D-glyceraldehyde 3-phosphate <-> β-D-fructofuranose 6-phosphate + D-erythrose 4-phosphate  (cytosol)
   Genes: (Ecto_sp6_S_contig33_10001_1) or (Ecto_sp6_S_contig170_4991_1)

Genes: Ecto_sp6_S_contig4_11468_1, Ecto_sp6_S_contig10_638_1, Ecto_sp6_S_contig10_651_1, Ecto_sp6_S_contig17_4926_1, Ecto_sp6_S_contig82_17415_1, Ecto_sp6_S_contig82_17414_1, Ecto_sp6_S_contig65_15435_1, Ecto_sp6_S_contig100_696_1, Ecto_sp6_S_contig16_4586_1, Ecto_sp6_S_contig137_3301_1, Ecto_sp6_S_contig3_9110_1, Ecto_sp6_S_contig33_10001_1, Ecto_sp6_S_contig170_4991_1